Glycine, serine and threonine metabolism in Homo sapiens
Subsystem of blankName (saracardoso/Metabolic_Models), a genome-scale metabolic model of Homo sapiens. It holds 63 reactions and 50 genes.

reaction | equation | compartment | EC | gene rule | PMID
MAR00457 | ATP + glycerate → 3-phospho-D-glycerate + ADP + H+ | cytosol | 2.7.1.31 | GLYCTK | 16753811, 216417, 2537226, 6252205
MAR03839 | 3-phospho-D-glycerate + NAD+ ⇌ 3-phosphonooxypyruvate + H+ + NADH | cytosol | 1.1.1.95 | PHGDH or UBAC2 | 14645240
MAR03841 | 3-phosphonooxypyruvate + glutamate ⇌ 3-phosphoserine + AKG | cytosol | 2.6.1.52 | PSAT1 | 12633500, 6089514
MAR03843 | 3-phosphoserine + H2O → Pi + serine | cytosol | 3.1.3.3 | VPS29 or PSPH | 4307821 Closed in the default model.
MAR03845 | serine + THF ⇌ 5,10-methylene-THF + glycine + H2O | cytosol | 2.1.2.1 | SHMT1 | 10762066, 6821365, 8505317
MAR03901 | glycine + SAM → H+ + SAH + sarcosine | cytosol | 2.1.1.20 | GNMT | 9597750
MAR04700 | formaldehyde + H+ + NADPH + sarcosine ⇌ dimethylglycine + H2O + NADP+ | cytosol | 1.5.8.4 | PDPR or DMGDH | -
MAR04582 | arginine + glycine ⇌ guanidinoacetate + ornithine | cytosol | 2.1.4.1 | GATM | 15465786, 9148748
MAR11555: Formation of Hexanoyl-Glycine | glycine + hexanoyl-CoA → CoA + H+ + Hexanoyl-Glycine | cytosol | 2.3.1.13 | GLYAT | 500826, 8283379, 22133302, 8725270 Closed in the default model.
MAR11562: Formation of Suberyl-Glycine | glycine + Suberyl Coenzyme A → CoA + H+ + Suberyl-Glycine | cytosol | 2.3.1.13 | GLYAT | 2775902, 947635 Closed in the default model.
MAR03883 | serine → H+ + NH3 + pyruvate | cytosol | 4.3.1.17, 4.3.1.19 | SDS or SDSL or SRR | 4433562 Closed in the default model.
MAR04198 | pyruvate + serine → alanine + hydroxypyruvate | cytosol | 2.6.1.51 | AGXT | 10347152, 6469715
MAR04200 | serine → dehydroalanine + H2O | cytosol | 4.3.1.17, 4.3.1.19 | SDS or SDSL or SRR | 4433562 Closed in the default model.
MAR03974 | dehydroalanine + H2O → H+ + NH3 + pyruvate | cytosol | 4.3.1.17, 4.3.1.19 | SDS or SDSL or SRR | 15618015, 4156834 Closed in the default model.
MAR00460 | ATP + glycerate → 3-phospho-D-glycerate + ADP + H+ | mitochondria | 2.7.1.31 | GLYCTK | 16753811, 216417, 2537226, 6252205
MAR03750 | CoA + H+ + isobutyrylglycine → glycine + isobutyryl-CoA | mitochondria | 2.3.1.13 | GLYAT or GLYATL2 or GLYATL1 | 3707752 Closed in the default model.
MAR03771 | CoA + H+ + isovalerylglycine ⇌ glycine + isovaleryl-CoA | mitochondria | 2.3.1.13 | GLYAT or GLYATL2 or GLYATL1 | 3707752
MAR03782 | 2-methylbutyryl-CoA + glycine → 2-methylbutyrylglycine + CoA + H+ | mitochondria | 2.3.1.13 | GLYAT or GLYATL2 or GLYATL1 | 3707752 Closed in the default model.
MAR03847 | CoA + L-2-amino-3-oxobutanoic acid ⇌ acetyl-CoA + glycine | mitochondria | 2.3.1.29 | GCAT | -
MAR10357: Acetylation of Glycine | acetyl-CoA + glycine → CoA + H+ + Acetyl-Glycine | mitochondria | - | - | 24816252
MAR10403: Acetylation of Threonine | acetyl-CoA + threonine → CoA + H+ + Acetyl-Threonine | mitochondria | - | - | 24816252 Closed in the default model.
MAR10444: Acetylation of Homoserine | acetyl-CoA + homoserine → CoA + H+ + Acetylhomoserine | mitochondria | - | - | 24816252 Closed in the default model.
MAR04742 | glycine + H+ + succinyl-CoA → 5-aminolevulinate + CO2 + CoA | mitochondria | 2.3.1.37 | ALAS1 or ALAS2 or CPNE7 | 7592562
MAR04792 | 5,10-methylene-THF + glycine + H2O → serine + THF | mitochondria | 2.1.2.1 | SHMT2 | 10762066, 6821365, 8505317 Closed in the default model.
MAR08434 | S-aminomethyldihydrolipoamide + THF → 5,10-methylene-THF + dihydrolipoamide + H+ + NH3 | mitochondria | 1.8.1.4, 2.1.2.10 | DLD and GCSH and AMT and GLDC | - Closed in the default model.
MAR06409 | H+ + lipoamide + NADH ⇌ dihydrolipoamide + NAD+ | mitochondria | 1.8.1.4, 2.1.2.10 | DLD and GCSH and AMT and GLDC | 2643922
MAR08436 | S-aminomethyldihydrolipoylprotein + THF → 5,10-methylene-THF + dihydrolipoylprotein + H+ + NH3 | mitochondria | 1.8.1.4, 2.1.2.10 | DLD and GCSH and AMT and GLDC | - Closed in the default model.
MAR08433 | glycine + H+ + lipoamide → CO2 + S-aminomethyldihydrolipoamide | mitochondria | 1.8.1.4, 2.1.2.10 | DLD and GCSH and AMT and GLDC | - Closed in the default model.
MAR08435 | glycine + H+ + lipoylprotein → CO2 + S-aminomethyldihydrolipoylprotein | mitochondria | 1.4.4.2 | DLD and GCSH and AMT and GLDC | - Closed in the default model.
MAR11502: Formation of Propionyl-Glycine | glycine + propanoyl-CoA → CoA + H+ + Propionyl-Glycine | mitochondria | 2.3.1.13 | GLYAT | - Closed in the default model.
MAR11509: Formation of Tiglylglycine | glycine + tiglyl-CoA → CoA + H+ + Tiglyl Glycine | mitochondria | 2.3.1.13 | GLYAT | - Closed in the default model.
MAR03770 | 3-methylcrotonyl-CoA + FADH2 ⇌ FAD + isovaleryl-CoA | mitochondria | 1.3.8.5 | ACADSB | -
MAR03752 | FADH2 + methacrylyl-CoA ⇌ FAD + isobutyryl-CoA | mitochondria | 1.3.8.5 | ACADSB | -
MAR03772 | 3-methylcrotonoylglycine + CoA + H+ → 3-methylcrotonyl-CoA + glycine | mitochondria | 2.3.1.13 | GLYAT or GLYATL2 or GLYATL1 | 657530, 11406611 Closed in the default model.
MAR03784 | 2-methylbutyryl-CoA + FAD ⇌ FADH2 + tiglyl-CoA | mitochondria | 1.3.8.5 | ACADSB | -
MAR03849 | H2O + O2 + sarcosine → formaldehyde + glycine + H2O2 | peroxisome | 1.5.3.1, 1.5.99.1 | SARDH or PIPOX | - Closed in the default model.
MAR04789 | glycine + H2O + O2 → glyoxalate + H+ + H2O2 + NH3 | peroxisome | 1.4.3.3 | DAO | - Closed in the default model.
MAR04791 | alanine + glyoxalate → glycine + pyruvate | peroxisome | 2.6.1.44 | AGXT | - Closed in the default model.
MAR04467 | pyruvate + serine → alanine + hydroxypyruvate | peroxisome | 2.6.1.51 | AGXT | - Closed in the default model.
MAR03852 | aminoacetone + H2O + O2 → H+ + H2O2 + methylglyoxal + NH3 | cytosol | 1.4.3.21 | AOC3 | - Closed in the default model.
MAR03856 | H+ + methylglyoxal + NADH → D-lactaldehyde + NAD+ | cytosol | 1.1.1.79, 1.1.1.81 | GRHPR | -
MAR03860 | H+ + L-2-amino-3-oxobutanoic acid → aminoacetone + CO2 | mitochondria | - | - | -
MAR03939 | 2-amino-3-oxoadipate + CoA → glycine + succinyl-CoA | mitochondria | 2.3.1.37 | ALAS1 or ALAS2 or CPNE7 | 7592562 Closed in the default model.
MAR04199 | H2O + N-acetyl-L-alanine → acetate + alanine | cytosol | 3.5.1.14 | ABHD14A-ACY1 or ACY1 | 9518469 Closed in the default model.
MAR04584 | ATP + creatine → ADP + creatine-phosphate + H+ | cytosol | 2.7.3.2 | CKM or CKMT2 or CKB or CKMT1A or CKMT1B | - Closed in the default model.
MAR04696 | choline + NAD+ → betaine_aldehyde + H+ + NADH | cytosol | 1.1.99.1 | CHDH | -
MAR04697 | betaine_aldehyde + H2O + NAD+ → betaine + 2 H+ + NADH | cytosol | 1.2.1.8 | ALDH7A1 | 10505788, 7646513
MAR04699 | betaine + homocysteine → dimethylglycine + methionine | cytosol | 2.1.1.5 | BHMT2 or BHMT | - Closed in the default model.
MAR04698 | betaine_aldehyde + H2O + NADP+ → betaine + 2 H+ + NADPH | cytosol | 1.2.1.8 | ALDH7A1 | 10505788, 7646513 Closed in the default model.
MAR04788 | alanine + glyoxalate → glycine + pyruvate | mitochondria | 2.6.1.44 | AGXT2 or AGXT | - Closed in the default model.
MAR08437 | H+ + lipoylprotein + NADH → dihydrolipoylprotein + NAD+ | mitochondria | 1.8.1.4, 2.1.2.10 | DLD and GCSH and AMT and GLDC | - Closed in the default model.
MAR08439 | dimethylglycine + FAD + H2O → FADH2 + formaldehyde + sarcosine | mitochondria | 1.5.8.4 | DMGDH | -
MAR08441 | choline + FAD → betaine_aldehyde + FADH2 | mitochondria | 1.1.99.1 | CHDH | - Closed in the default model.
MAR08440 | betaine_aldehyde + H2O + NAD+ → betaine + 2 H+ + NADH | mitochondria | 1.2.1.8 | ALDH7A1 | - Closed in the default model.
MAR09718 | ATP + homoserine → ADP + H+ + O-phospho-L-homoserine | cytosol | 2.7.1.39 | - | -
MAR09486 | H2O + O-phospho-L-homoserine → Pi + threonine | cytosol | 4.2.3.1 | THNSL1 | -
MAR04284 | threonine → acetaldehyde + glycine | cytosol | - | - | - Closed in the default model.
MAR04348 | threonine → 2-oxobutyrate + H+ + NH3 | cytosol | 4.3.1.19 | SDS or SDSL | - Closed in the default model.
MAR08442 | 2-oxobutyrate + CoA + NAD+ → CO2 + NADH + propanoyl-CoA | cytosol | 1.2.7.2 | - | - Closed in the default model.
MAR05392 | 6 ATP + 6 glutamate + THF → 6 ADP + 6 H+ + 6 Pi + THF-hexaglutamate | cytosol | 6.3.2.17 | FPGS | 16859665, 2645826, 2695555, 7027025, 7142207
MAR05393 | 6 H2O + THF-hexaglutamate → 6 glutamate + THF | cytosol | 3.4.19.9 | GGH | 12909365, 16859665
MAR07702 | glyoxalate + H+ + NADPH ⇌ glycolate + NADP+ | cytosol | 1.1.1.79, 1.1.1.81 | GRHPR | -
MAR07703 | glycolate + O2 → glyoxalate + H2O2 | cytosol | 1.1.3.15 | HAO1 or HAO2 | - Closed in the default model.

Genes: GLYCTK, GLYAT, GLYATL2, GLYATL1, ACADSB, PHGDH, UBAC2, PSAT1, VPS29, PSPH, SHMT1, GCAT, SARDH, PIPOX, AOC3, GRHPR, SDS, SDSL, SRR, GNMT, ALAS1, ALAS2, CPNE7, AGXT, ABHD14A-ACY1, ACY1, GATM, CKM, CKMT2, CKB, CKMT1A, CKMT1B, CHDH, ALDH7A1, BHMT2, BHMT, PDPR, DMGDH, AGXT2, DAO, SHMT2, FPGS, GGH, DLD, GCSH, AMT, GLDC, HAO1, HAO2, THNSL1